Organism: Saccharomyces cerevisiae S288C
Source: YMDB

Proteins
Probable 1-acyl-sn-glycerol-3-phosphate acyltransferase (SLC1, YDL052C, P33333); Glycerol-3-phosphate O-acyltransferase 1 (GPT1, YBL011W, P32784); Glycerol-3-phosphate O-acyltransferase 2 (GPT2, YKR067W, P36148); Lysophospholipid acyltransferase (ALE1, YOR175C, Q08548); CDP-diacylglycerol--glycerol-3-phosphate 3-phosphatidyltransferase (PGS1, YCL004W, P25578); Phosphatidate cytidylyltransferase (CDS1, YBR029C, P38221); Cardiolipin synthase (CRD1, YDL142C, Q07560); Lipase 5 (TGL5, YOR081C, Q12043); Lipase 4 (TGL4, YKR089C, P36165); Phosphatidylglycerophosphatase GEP4, mitochondrial (GEP4, YHR100C, P38812); Taz1p (N1NWI7); Cld1p (N1P9W4); Mitochondrial distribution and morphology protein 35 (MDM35, YKL053C-A, O60200); Mitochondrial distribution and morphology protein 10 (MDM10, YAL010C, P18409); Maintenance of mitochondrial morphology protein 1 (MMM1, YLL006W, P41800); Mitochondrial distribution and morphology protein 34 (MDM34, YGL219C, P53083); Phosphatidate cytidylyltransferase, mitochondrial (TAM41, YGR046W, P53230); Protein UPS1, mitochondrial (UPS1, YLR193C, Q05776); Lysophosphatidic acid:oleoyl-CoA acyltransferase 1 (LOA1, YPR139C, Q06508); Mitochondrial distribution and morphology protein 12 (MDM12, YOL009C, Q92328)

Metabolites
Coenzyme A; Glycerol 3-phosphate; Pyrophosphate; LPA(16:0/0:0); Cytidine triphosphate; Palmityl-CoA; Dihydroxyacetone phosphate; Cytidine monophosphate; NADPH; NADP; hexadec-2-enoyl-CoA; palmitoyl-CoA; hydron; water; phosphate; PA(16:0/16:1(9Z)); CL(10:0/15:1(9Z)/15:1(11Z)/22:1(9Z)); 1-MLCL(0:0/16:0/16:0/16:0); 2-MLCL(16:0/16:0/16:0/0:0); CDP-DG(10:0/15:1(9Z)); CDP-DG(15:1(11Z)/22:1(9Z)); PA(10:0/15:1(9Z)); PGP(16:0/16:0); PG(16:0/16:0); Glycerone phosphate

Reactions of these enzymes among the pathway's metabolites
1. PA(10:0/15:1(9Z)) + Hydrogen Ion + Cytidine triphosphate => Pyrophosphate + CDP-DG(10:0/15:1(9Z)); enzyme: Phosphatidate cytidylyltransferase (CDS1), Phosphatidate cytidylyltransferase, mitochondrial (TAM41)
2. CDP-DG(10:0/15:1(9Z)) + Glycerol 3-phosphate => PGP(16:0/16:0) + Hydrogen Ion + Cytidine monophosphate; enzyme: CDP-diacylglycerol--glycerol-3-phosphate 3-phosphatidyltransferase (PGS1)
3. PGP(16:0/16:0) + water => phosphate + PG(16:0/16:0); enzyme: Phosphatidylglycerophosphatase GEP4, mitochondrial (GEP4)
4. PG(16:0/16:0) + CDP-DG(15:1(11Z)/22:1(9Z)) => Cytidine monophosphate + Hydrogen Ion + CL(10:0/15:1(9Z)/15:1(11Z)/22:1(9Z)); enzyme: Cardiolipin synthase (CRD1)
5. CL(10:0/15:1(9Z)/15:1(11Z)/22:1(9Z)) => 1-MLCL(0:0/16:0/16:0/16:0); enzyme: Cld1p (N1P9W4)
6. 2-MLCL(16:0/16:0/16:0/0:0) => CL(10:0/15:1(9Z)/15:1(11Z)/22:1(9Z)); enzyme: Taz1p (N1NWI7)

Pathway: Cardiolipin Biosynthesis CL(10:0/15:1(9Z)/15:1(11Z)/22:1(9Z)) (PW005037)